A KEGG organism pathway
Organism: Pseudopodoces humilis (Tibetan ground-tit) (Eukaryotes > Animals > Birds > Passeriformes)
Genes are placed on KEGG's reference pathway by orthology. The organism may not use every step.

[Reaction sequence 1]
Step 1: Glycine => 5-Aminolevulinate. Succinyl-CoA + Glycine <=> 5-Aminolevulinate + CoA + CO2 (R00830, EC 2.3.1.37). Catalysed by 5-aminolevulinate synthase: ALAS1 (102108448), 102112035.
Step 2: 5-Aminolevulinate => Porphobilinogen. 2 5-Aminolevulinate <=> Porphobilinogen + 2 H2O (R00036, EC 4.2.1.24). Catalysed by porphobilinogen synthase: ALAD (102105999).
Step 3: Porphobilinogen => Hydroxymethylbilane. 4 Porphobilinogen + H2O <=> Hydroxymethylbilane + 4 Ammonia (R00084, EC 2.5.1.61). Catalysed by hydroxymethylbilane synthase: HMBS (102104604).
Step 4: Hydroxymethylbilane => Uroporphyrinogen III. Hydroxymethylbilane <=> Uroporphyrinogen III + H2O (R03165, EC 4.2.1.75). Catalysed by uroporphyrinogen-III synthase: UROS (102101849).
Step 5: Uroporphyrinogen III => Coproporphyrinogen III. Uroporphyrinogen III <=> Coproporphyrinogen III + 4 CO2 (R03197, EC 4.1.1.37). Catalysed by uroporphyrinogen decarboxylase: UROD (102109589).
Step 6: Coproporphyrinogen III => Protoporphyrinogen IX. Coproporphyrinogen III + Oxygen <=> Protoporphyrinogen IX + 2 CO2 + 2 H2O (R03220, EC 1.3.3.3). Catalysed by coproporphyrinogen III oxidase: CPOX (102101962).
Step 7: Protoporphyrinogen IX => Protoporphyrin. Protoporphyrinogen IX + 3 Oxygen <=> Protoporphyrin + 3 Hydrogen peroxide (R03222, EC 1.3.3.4). Catalysed by protoporphyrinogen/coproporphyrinogen III oxidase: PPOX (102104611).
Step 8: Protoporphyrin => Heme. Protoporphyrin + Fe2+ <=> Heme + 2 H+ (R00310, EC 4.98.1.1). Catalysed by protoporphyrin/coproporphyrin ferrochelatase: FECH (102113652).

[Reaction sequence 2]
Step 1: L-Tryptophan => L-Formylkynurenine. L-Tryptophan + Oxygen <=> L-Formylkynurenine (R00678, EC 1.13.11.11, 1.13.11.52). Catalysed by tryptophan 2,3-dioxygenase: TDO2 (102106783); indoleamine 2,3-dioxygenase: IDO2 (102102902).
Step 2: L-Formylkynurenine => L-Kynurenine. L-Formylkynurenine + H2O <=> Formate + L-Kynurenine (R01959, EC 3.5.1.9). Catalysed by arylformamidase: AFMID (102100690).
Step 3: L-Kynurenine => 3-Hydroxy-L-kynurenine. L-Kynurenine + Oxygen + NADPH + H+ <=> 3-Hydroxy-L-kynurenine + NADP+ + H2O (R01960, EC 1.14.13.9). Catalysed by kynurenine 3-monooxygenase: KMO (102111101).
Step 4: 3-Hydroxy-L-kynurenine => 3-Hydroxyanthranilate. 3-Hydroxy-L-kynurenine + H2O <=> 3-Hydroxyanthranilate + L-Alanine (R02668, EC 3.7.1.3). Catalysed by kynureninase: KYNU (102114278).
Step 5: 3-Hydroxyanthranilate => 2-Amino-3-carboxymuconate semialdehyde. 3-Hydroxyanthranilate + Oxygen <=> 2-Amino-3-carboxymuconate semialdehyde (R02665, EC 1.13.11.6). Catalysed by 3-hydroxyanthranilate 3,4-dioxygenase: HAAO (102102942).
Step 6: 2-Amino-3-carboxymuconate semialdehyde => Quinolinate. Quinolinate + H2O <=> 2-Amino-3-carboxymuconate semialdehyde (R04293). Non-enzymatic.
Step 7: Quinolinate => Nicotinate D-ribonucleotide. Nicotinate D-ribonucleotide + Diphosphate + CO2 <=> Quinolinate + 5-Phospho-alpha-D-ribose 1-diphosphate (R03348, EC 2.4.2.19). Catalysed by nicotinate-nucleotide pyrophosphorylase (carboxylating): QPRT (102109453).
Step 8: Nicotinate D-ribonucleotide => Deamino-NAD+. ATP + Nicotinate D-ribonucleotide <=> Diphosphate + Deamino-NAD+ (R03005, EC 2.7.7.1, 2.7.7.18). Catalysed by nicotinamide mononucleotide adenylyltransferase: NMNAT2 (102102157), NMNAT3 (102102277), NMNAT1 (102110538).
Step 9: Deamino-NAD+ => NAD+. ATP + Deamino-NAD+ + L-Glutamine + H2O <=> AMP + Diphosphate + NAD+ + L-Glutamate (R00257, EC 6.3.5.1). Catalysed by NAD+ synthase (glutamine-hydrolysing): NADSYN1 (102100030).

[Reaction sequence 3 (genes listed for only part of it)]
Step 1: 4-Hydroxybenzoate + all-trans-Polyprenyl diphosphate => 4-Hydroxy-3-polyprenylbenzoate. all-trans-Polyprenyl diphosphate + 4-Hydroxybenzoate <=> 4-Hydroxy-3-polyprenylbenzoate + Diphosphate (R05000, EC 2.5.1.39). Catalysed by 4-hydroxybenzoate polyprenyltransferase: COQ2 (102103201).
Step 2: 4-Hydroxy-3-polyprenylbenzoate => 3,4-Dihydroxy-5-polyprenylbenzoate. 4-Hydroxy-3-polyprenylbenzoate + 2 Reduced [2Fe-2S] ferredoxin + Oxygen + 2 H+ <=> 3,4-Dihydroxy-5-polyprenylbenzoate + 2 Oxidized [2Fe-2S] ferredoxin + H2O (R08770, EC 1.14.15.45). Catalysed by 4-hydroxy-3-polyprenylbenzoate 5-hydroxylase / 2-methoxy-6-polyprenylphenol 4-hydroxylase: COQ6 (102106733).
Step 3: 3,4-Dihydroxy-5-polyprenylbenzoate => 3-Methoxy-4-hydroxy-5-polyprenylbenzoate. 3,4-Dihydroxy-5-polyprenylbenzoate + S-Adenosyl-L-methionine <=> 3-Methoxy-4-hydroxy-5-polyprenylbenzoate + S-Adenosyl-L-homocysteine (R08771, EC 2.1.1.114). Catalysed by polyprenyldihydroxybenzoate methyltransferase / 3-demethylubiquinol 3-O-methyltransferase: COQ3 (102111433).
Step 4: 3-Methoxy-4-hydroxy-5-polyprenylbenzoate => 2-Polyprenyl-6-methoxyphenol. 3-Methoxy-4-hydroxy-5-polyprenylbenzoate <=> 2-Polyprenyl-6-methoxyphenol + CO2 (R08772, EC 4.1.1.130). Catalysed by 4-hydroxy-3-methoxy-5-polyprenylbenzoate decarboxylase: COQ4 (102109488).
Step 5: 2-Polyprenyl-6-methoxyphenol => 2-Methoxy-6-all-trans-polyprenyl-1,4-benzoquinol. 2-Polyprenyl-6-methoxyphenol + 2 Reduced [2Fe-2S] ferredoxin + Oxygen + 2 H+ <=> 2-Methoxy-6-all-trans-polyprenyl-1,4-benzoquinol + 2 Oxidized [2Fe-2S] ferredoxin + H2O (R13426, EC 1.14.15.46). Catalysed by 4-hydroxy-3-polyprenylbenzoate 5-hydroxylase / 2-methoxy-6-polyprenylphenol 4-hydroxylase: COQ6.
Step 6: 2-Methoxy-6-all-trans-polyprenyl-1,4-benzoquinol => 5-Methoxy-2-methyl-3-(all-trans-polyprenyl)benzene-1,4-diol. S-Adenosyl-L-methionine + 2-Methoxy-6-all-trans-polyprenyl-1,4-benzoquinol <=> S-Adenosyl-L-homocysteine + 5-Methoxy-2-methyl-3-(all-trans-polyprenyl)benzene-1,4-diol (R09737, EC 2.1.1.201). Catalysed by 2-methoxy-6-polyprenyl-1,4-benzoquinol methylase: COQ5 (102110145).
Step 7: 5-Methoxy-2-methyl-3-(all-trans-polyprenyl)benzene-1,4-diol => 2-Polyprenyl-3-methyl-6-methoxy-1,4-benzoquinone. Reaction R13456. No gene is listed for this step.
Step 8: 2-Polyprenyl-3-methyl-6-methoxy-1,4-benzoquinone => 2-Polyprenyl-3-methyl-5-hydroxy-6-methoxy-1,4-benzoquinone. 2-Polyprenyl-3-methyl-6-methoxy-1,4-benzoquinone + NADH + Oxygen <=> 2-Polyprenyl-3-methyl-5-hydroxy-6-methoxy-1,4-benzoquinone + NAD+ + H2O (R13408, EC 1.14.13.253). Catalysed by 3-demethoxyubiquinone 3-hydroxylase (NADH): COQ7 (102102074).
Step 9: 2-Polyprenyl-3-methyl-5-hydroxy-6-methoxy-1,4-benzoquinone => Ubiquinone. 2-Polyprenyl-3-methyl-5-hydroxy-6-methoxy-1,4-benzoquinone + S-Adenosyl-L-methionine <=> Ubiquinone + S-Adenosyl-L-homocysteine (R08781, EC 2.1.1.64). Catalysed by polyprenyldihydroxybenzoate methyltransferase / 3-demethylubiquinol 3-O-methyltransferase: COQ3.

[Reaction sequence 4]
Step 1: D-Glucose 1-phosphate => UDP-glucose. UTP + D-Glucose 1-phosphate <=> Diphosphate + UDP-glucose (R00289, EC 2.7.7.9). Catalysed by UTP--glucose-1-phosphate uridylyltransferase: UGP2 (102108581).
Step 2: UDP-glucose => UDP-glucuronate. UDP-glucose + H2O + 2 NAD+ <=> UDP-glucuronate + 2 NADH + 2 H+ (R00286, EC 1.1.1.22). Catalysed by UDPglucose 6-dehydrogenase: UGDH (102107340).
Step 3: UDP-glucuronate => beta-D-Glucuronoside. UDP-glucuronate + ROH <=> UDP + beta-D-Glucuronoside (R01383, EC 2.4.1.17). Catalysed by glucuronosyltransferase: 102109386, 102110113, 102110485, 102114339, 106628803.
Step 4: beta-D-Glucuronoside => D-Glucuronate. H2O + beta-D-Glucuronoside <=> D-Glucuronate + Alcohol (R01478, EC 3.2.1.31). Catalysed by beta-glucuronidase: GUSB (102099635).
Step 5: D-Glucuronate => L-Gulonate. L-Gulonate + NADP+ <=> D-Glucuronate + NADPH + H+ (R01481, EC 1.1.1.2). Catalysed by alcohol dehydrogenase (NADP+): AKR1A1 (102111381).
Step 6: L-Gulonate => L-Gulono-1,4-lactone. L-Gulono-1,4-lactone + H2O <=> L-Gulonate (R02933, EC 3.1.1.17). Catalysed by gluconolactonase: LOC102113789 (102113789), LOC102113972 (102113972).
Step 7: L-Gulono-1,4-lactone => Ascorbate. L-Gulono-1,4-lactone + Oxygen <=> L-xylo-Hexulonolactone + Hydrogen peroxide (R03184, EC 1.1.3.8). Catalysed by L-gulonolactone oxidase: 102114090. Then: Ascorbate <=> L-xylo-Hexulonolactone (R00647). Non-enzymatic. Alternatively: L-Gulono-1,4-lactone + Oxygen <=> Ascorbate + Hydrogen peroxide (R10053, EC 1.1.3.8). Catalysed by L-gulonolactone oxidase: 102114090.

[Reaction sequence 5]
Step 1: IMP => N6-(1,2-Dicarboxyethyl)-AMP. GTP + IMP + L-Aspartate <=> GDP + Orthophosphate + N6-(1,2-Dicarboxyethyl)-AMP (R01135, EC 6.3.4.4). Catalysed by adenylosuccinate synthase: ADSS1 (102105293), ADSS2 (102111842).
Step 2: N6-(1,2-Dicarboxyethyl)-AMP => AMP. N6-(1,2-Dicarboxyethyl)-AMP <=> Fumarate + AMP (R01083, EC 4.3.2.2). Catalysed by adenylosuccinate lyase: ADSL (102101611).
Step 3: AMP => ADP. ATP + AMP <=> 2 ADP (R00127, EC 2.7.4.3). Catalysed by adenylate kinase: AK2 (102100197), AK4 (102100596), AK5 (102101085), AK7 (102101388), AK1 (102103075), AK8 (102110983); adenylate kinase: AK6 (102113515); adenylate/nucleoside-diphosphate kinase: AK9 (102112340). Alternatively: Nucleoside triphosphate + AMP <=> NDP + ADP (R00333, EC 2.7.4.10). Catalysed by nucleoside-triphosphate--adenylate kinase: AK3 (102111260).
Step 4: ADP => ATP. ATP + NDP <=> ADP + Nucleoside triphosphate (R00331, EC 2.7.4.6). Catalysed by nucleoside-diphosphate kinase: NME3 (102101831), 102109073, 102109256, NME6 (102109563), NME4 (102113373), NME7 (102113928); adenylate/nucleoside-diphosphate kinase: AK9.

[Reaction sequence 6]
Step 1: UMP <=> UDP. ATP + UMP <=> ADP + UDP (R00158, EC 2.7.4.14). Catalysed by UMP-CMP kinase: CMPK1 (102099991); UMP-CMP kinase 2, mitochondrial: CMPK2 (102101770).
Step 2: UDP <=> UTP. ATP + UDP <=> ADP + UTP (R00156, EC 2.7.4.6). Catalysed by nucleoside-diphosphate kinase: NME3, 102109073, 102109256, NME6, NME4, NME7; adenylate/nucleoside-diphosphate kinase: AK9.
Step 3: UTP => CTP. ATP + UTP + Ammonia <=> ADP + Orthophosphate + CTP (R00571, EC 6.3.4.2). Catalysed by CTP synthase: CTPS1 (102106762), CTPS2 (102109701). Alternatively: ATP + UTP + L-Glutamine + H2O <=> ADP + Orthophosphate + CTP + L-Glutamate (R00573, EC 6.3.4.2). Catalysed by CTP synthase: CTPS1, CTPS2.
Step 4: CTP <=> CDP. ATP + CDP <=> ADP + CTP (R00570, EC 2.7.4.6). Catalysed by nucleoside-diphosphate kinase: NME3, 102109073, 102109256, NME6, NME4, NME7; adenylate/nucleoside-diphosphate kinase: AK9.

[Reaction sequence 7]
Step 1: Tetrahydrofolate => 5,10-Methylenetetrahydrofolate. 5,10-Methylenetetrahydrofolate + Glycine + H2O <=> Tetrahydrofolate + L-Serine (R00945, EC 2.1.2.1). Catalysed by glycine hydroxymethyltransferase: SHMT2 (102110425), SHMT1 (102114289).
Step 2: 5,10-Methylenetetrahydrofolate <=> 5,10-Methenyltetrahydrofolate. 5,10-Methylenetetrahydrofolate + NADP+ <=> 5,10-Methenyltetrahydrofolate + NADPH (R01220, EC 1.5.1.5). Catalysed by methylenetetrahydrofolate dehydrogenase (NADP+) / methenyltetrahydrofolate cyclohydrolase / formyltetrahydrofolate synthetase: MTHFD1 (102101641). Alternatively: 5,10-Methylenetetrahydrofolate + NAD+ <=> 5,10-Methenyltetrahydrofolate + NADH (R01218, EC 1.5.1.15). Catalysed by methylenetetrahydrofolate dehydrogenase(NAD+) / 5,10-methenyltetrahydrofolate cyclohydrolase: MTHFD2 (102104850), MTHFD2L (102107685).
Step 3: 5,10-Methenyltetrahydrofolate <=> 10-Formyltetrahydrofolate. 5,10-Methenyltetrahydrofolate + H2O <=> 10-Formyltetrahydrofolate + H+ (R01655, EC 3.5.4.9). Catalysed by methylenetetrahydrofolate dehydrogenase (NADP+) / methenyltetrahydrofolate cyclohydrolase / formyltetrahydrofolate synthetase: MTHFD1; methylenetetrahydrofolate dehydrogenase(NAD+) / 5,10-methenyltetrahydrofolate cyclohydrolase: MTHFD2, MTHFD2L.
Step 4: 10-Formyltetrahydrofolate => Tetrahydrofolate. Tetrahydrofolate + Formate + ATP <=> ADP + Orthophosphate + 10-Formyltetrahydrofolate (R00943, EC 6.3.4.3). Catalysed by methylenetetrahydrofolate dehydrogenase (NADP+) / methenyltetrahydrofolate cyclohydrolase / formyltetrahydrofolate synthetase: MTHFD1; monofunctional C1-tetrahydrofolate synthase, mitochondrial: MTHFD1L (102103116).

[Reaction sequence 8]
Step 1: Pantothenate => D-4'-Phosphopantothenate. ATP + Pantothenate <=> ADP + D-4'-Phosphopantothenate (R03018, EC 2.7.1.33). Catalysed by type II pantothenate kinase: PANK1 (102103182), PANK2 (102104749), PANK3 (102109296).
Step 2: D-4'-Phosphopantothenate => (R)-4'-Phosphopantothenoyl-L-cysteine. ATP + D-4'-Phosphopantothenate + L-Cysteine <=> AMP + Diphosphate + (R)-4'-Phosphopantothenoyl-L-cysteine (R04230, EC 6.3.2.51). Catalysed by phosphopantothenate---cysteine ligase (ATP): PPCS (102105519).
Step 3: (R)-4'-Phosphopantothenoyl-L-cysteine => Pantetheine 4'-phosphate. (R)-4'-Phosphopantothenoyl-L-cysteine <=> Pantetheine 4'-phosphate + CO2 (R03269, EC 4.1.1.36). Catalysed by phosphopantothenoylcysteine decarboxylase: PPCDC (102112609).
Step 4: Pantetheine 4'-phosphate => Dephospho-CoA. ATP + Pantetheine 4'-phosphate <=> Diphosphate + Dephospho-CoA (R03035, EC 2.7.7.3). Catalysed by phosphopantetheine adenylyltransferase / dephospho-CoA kinase: COASY (102100635).
Step 5: Dephospho-CoA => CoA. ATP + Dephospho-CoA <=> ADP + CoA (R00130, EC 2.7.1.24). Catalysed by phosphopantetheine adenylyltransferase / dephospho-CoA kinase: COASY.

[Reaction sequence 9]
Step 1: GTP => (8S)-3',8-Cyclo-7,8-dihydroguanosine 5'-triphosphate. GTP + S-Adenosyl-L-methionine + Reduced acceptor <=> (8S)-3',8-Cyclo-7,8-dihydroguanosine 5'-triphosphate + 5'-Deoxyadenosine + L-Methionine + Acceptor (R09394, EC 4.1.99.22). Catalysed by GTP 3',8-cyclase / cyclic pyranopterin monophosphate synthase: MOCS1 (102113966).
Step 2: (8S)-3',8-Cyclo-7,8-dihydroguanosine 5'-triphosphate => Precursor Z. (8S)-3',8-Cyclo-7,8-dihydroguanosine 5'-triphosphate + H2O <=> Precursor Z + Diphosphate (R11372, EC 4.6.1.17). Catalysed by GTP 3',8-cyclase / cyclic pyranopterin monophosphate synthase: MOCS1.
Step 3: Precursor Z => Molybdopterin. Precursor Z + 2 Thiocarboxy-[sulfur-carrier protein] <=> Molybdopterin + 2 Sulfur-carrier protein (R09395, EC 2.8.1.12). Catalysed by molybdopterin synthase catalytic subunit: 106627983.
Step 4: Molybdopterin => Adenylated molybdopterin. ATP + Molybdopterin <=> Diphosphate + Adenylated molybdopterin (R09726, EC 2.7.7.75). Catalysed by gephyrin: GPHN (102104571).
Step 5: Adenylated molybdopterin => Molybdoenzyme molybdenum cofactor. Adenylated molybdopterin + Molybdate <=> Molybdoenzyme molybdenum cofactor + AMP + H2O (R09735, EC 2.10.1.1). Catalysed by gephyrin: GPHN.

[Reaction sequence 10]
Step 1: Octanoyl-[acp] => [Glycine cleavage system H]-N6-octanoyl-L-lysine. Octanoyl-[acp] + Glycine cleavage system H <=> [Glycine cleavage system H]-N6-octanoyl-L-lysine + Acyl-carrier protein (R12428, EC 2.3.1.181). Catalysed by lipoyl(octanoyl) transferase 2: LIPT2 (102111526).
Step 2: [Glycine cleavage system H]-N6-octanoyl-L-lysine => Dihydrolipoylprotein. [Glycine cleavage system H]-N6-octanoyl-L-lysine + [Fe-S] cluster scaffold protein carrying a [4Fe-4S]2+ cluster + 2 S-Adenosyl-L-methionine + 2 Reduced [2Fe-2S] ferredoxin + 8 H+ <=> Dihydrolipoylprotein + [Fe-S] cluster scaffold protein + 2 Hydrogen sulfide + 4 Fe2+ + 2 L-Methionine + 2 5'-Deoxyadenosine + 2 Oxidized [2Fe-2S] ferredoxin (R12424, EC 2.8.1.8). Catalysed by lipoyl synthase: LIAS (102106477).
Step 3: Dihydrolipoylprotein => Enzyme N6-(dihydrolipoyl)lysine. Dihydrolipoylprotein + Lipoyl-carrier protein E2 <=> Glycine cleavage system H + Enzyme N6-(dihydrolipoyl)lysine (R12432, EC 2.3.1.204). Catalysed by lipoyltransferase 1: LIPT1 (102102542).

[Reaction sequence 11]
Step 1: L-Glutamate => gamma-L-Glutamyl-L-cysteine. ATP + L-Glutamate + L-Cysteine <=> ADP + Orthophosphate + gamma-L-Glutamyl-L-cysteine (R00894, EC 6.3.2.2). Catalysed by glutamate---cysteine ligase catalytic subunit: GCLC (102104562); glutamate---cysteine ligase regulatory subunit: GCLM (102103238).
Step 2: gamma-L-Glutamyl-L-cysteine => Glutathione. ATP + gamma-L-Glutamyl-L-cysteine + Glycine <=> ADP + Orthophosphate + Glutathione (R00497, EC 6.3.2.3). Catalysed by glutathione synthase: GSS (102101529).

[Reaction sequence 12]
Step 1: L-Glutamine => Carbamoyl phosphate. 2 ATP + L-Glutamine + HCO3- + H2O <=> 2 ADP + Orthophosphate + L-Glutamate + Carbamoyl phosphate (R00575, EC 6.3.5.5). Catalysed by carbamoyl-phosphate synthase / aspartate carbamoyltransferase / dihydroorotase: CAD (102101862).
Step 2: Carbamoyl phosphate => N-Carbamoyl-L-aspartate. Carbamoyl phosphate + L-Aspartate <=> Orthophosphate + N-Carbamoyl-L-aspartate (R01397, EC 2.1.3.2). Catalysed by carbamoyl-phosphate synthase / aspartate carbamoyltransferase / dihydroorotase: CAD.
Step 3: N-Carbamoyl-L-aspartate => (S)-Dihydroorotate. (S)-Dihydroorotate + H2O <=> N-Carbamoyl-L-aspartate (R01993, EC 3.5.2.3). Catalysed by carbamoyl-phosphate synthase / aspartate carbamoyltransferase / dihydroorotase: CAD.
Step 4: (S)-Dihydroorotate => Orotate. (S)-Dihydroorotate + Quinone <=> Orotate + Hydroquinone (R01868, EC 1.3.5.2). Catalysed by dihydroorotate dehydrogenase: DHODH (102113832).
Step 5: Orotate + 5-Phospho-alpha-D-ribose 1-diphosphate => Orotidine 5'-phosphate. Orotidine 5'-phosphate + Diphosphate <=> Orotate + 5-Phospho-alpha-D-ribose 1-diphosphate (R01870, EC 2.4.2.10). Catalysed by uridine monophosphate synthetase: UMPS (102106605).
Step 6: Orotidine 5'-phosphate => UMP. Orotidine 5'-phosphate <=> UMP + CO2 (R00965, EC 4.1.1.23). Catalysed by uridine monophosphate synthetase: UMPS.

[Reaction sequence 13 (genes listed for only part of it)]
Step 1: L-Glutamyl-tRNA(Glu) => (S)-4-Amino-5-oxopentanoate. Reaction R04109. No gene is listed for this step.
Step 2: (S)-4-Amino-5-oxopentanoate => 5-Aminolevulinate. Reaction R02272. No gene is listed for this step.
Step 3: 5-Aminolevulinate => Porphobilinogen. Reaction R00036 (ALAD), as in step 2 of reaction sequence 1.
Step 4: Porphobilinogen => Hydroxymethylbilane. Reaction R00084 (HMBS), as in step 3 of reaction sequence 1.
Step 5: Hydroxymethylbilane => Uroporphyrinogen III. Reaction R03165 (UROS), as in step 4 of reaction sequence 1.
Step 6: Uroporphyrinogen III => Coproporphyrinogen III. Reaction R03197 (UROD), as in step 5 of reaction sequence 1.
Step 7: Coproporphyrinogen III => Coproporphyrin III. Coproporphyrinogen III + 3 Oxygen <=> Coproporphyrin III + 3 Hydrogen peroxide (R04178, EC 1.3.3.15). Catalysed by protoporphyrinogen/coproporphyrinogen III oxidase: PPOX.
Step 8: Coproporphyrin III => Fe-coproporphyrin III. Fe-coproporphyrin III + 2 H+ <=> Coproporphyrin III + Fe2+ (R11329, EC 4.99.1.9). Catalysed by protoporphyrin/coproporphyrin ferrochelatase: FECH.
Step 9: Fe-coproporphyrin III => Heme. Reaction R11522. No gene is listed for this step.

[Reaction sequence 14 (genes listed for only part of it)]
Step 1: L-Aspartate => Iminoaspartate. L-Aspartate + NAD+ <=> Iminoaspartate + NADH + H+ (R07410, EC 1.4.1.21). Catalysed by aspartate dehydrogenase: ASPDH (102108482). Alternatively: L-Aspartate + NADP+ <=> Iminoaspartate + NADPH + H+ (R07407, EC 1.4.1.21). Catalysed by aspartate dehydrogenase: ASPDH.
Step 2: Iminoaspartate => Quinolinate. Reaction R04292. No gene is listed for this step.
Step 3: Quinolinate => Nicotinate D-ribonucleotide. Reaction R03348 (QPRT), as in step 7 of reaction sequence 2.
Step 4: Nicotinate D-ribonucleotide => Deamino-NAD+. Reaction R03005 (NMNAT2, NMNAT3, NMNAT1), as in step 8 of reaction sequence 2.
Step 5: Deamino-NAD+ => NAD+. Reaction R00257 (NADSYN1), as in step 9 of reaction sequence 2.

[Reaction sequence 15]
Step 1: Octanoyl-[acp] => [Lipoyl-carrier protein E2]-N6-octanoyl-L-lysine. Octanoyl-[acp] + Lipoyl-carrier protein E2 <=> [Lipoyl-carrier protein E2]-N6-octanoyl-L-lysine + Acyl-carrier protein (R12427, EC 2.3.1.181). Catalysed by lipoyltransferase 1: LIPT1.
Step 2: [Lipoyl-carrier protein E2]-N6-octanoyl-L-lysine => Enzyme N6-(dihydrolipoyl)lysine. [Lipoyl-carrier protein E2]-N6-octanoyl-L-lysine + [Fe-S] cluster scaffold protein carrying a [4Fe-4S]2+ cluster + 2 S-Adenosyl-L-methionine + 2 Reduced [2Fe-2S] ferredoxin + 8 H+ <=> Enzyme N6-(dihydrolipoyl)lysine + [Fe-S] cluster scaffold protein + 2 Hydrogen sulfide + 4 Fe2+ + 2 L-Methionine + 2 5'-Deoxyadenosine + 2 Oxidized [2Fe-2S] ferredoxin (R12423, EC 2.8.1.8). Catalysed by lipoyl synthase: LIAS.
Step 3: From the substrate of step 1: Octanoyl-[acp] => [Glycine cleavage system H]-N6-octanoyl-L-lysine. Reaction R12428 (LIPT2), as in step 1 of reaction sequence 10.
Step 4: [Glycine cleavage system H]-N6-octanoyl-L-lysine => Dihydrolipoylprotein. Reaction R12424 (LIAS), as in step 2 of reaction sequence 10.

[Further reactions]
* L-Glutamate => L-Glutamyl-tRNA(Glu). tRNA(Glu) + L-Glutamate + ATP <=> L-Glutamyl-tRNA(Glu) + Diphosphate + AMP (R05578, EC 6.1.1.17). Catalysed by glutamyl-tRNA synthetase: EARS2 (102113118); bifunctional glutamyl/prolyl-tRNA synthetase: EPRS1 (102114115).
* Malonyl-[acp] methyl ester => 3-Ketoglutaryl-[acp] methyl ester. Malonyl-[acp] methyl ester + Malonyl-[acyl-carrier protein] <=> 3-Ketoglutaryl-[acp] methyl ester + CO2 + Acyl-carrier protein (R10115, EC 2.3.1.179). Catalysed by 3-oxoacyl-[acyl-carrier-protein] synthase II: OXSM (102110951).
* Glutaryl-[acp] methyl ester => 3-Ketopimeloyl-[acp] methyl ester. Glutaryl-[acp] methyl ester + Malonyl-[acyl-carrier protein] <=> 3-Ketopimeloyl-[acp] methyl ester + CO2 + Acyl-carrier protein (R10119, EC 2.3.1.179). Catalysed by 3-oxoacyl-[acyl-carrier-protein] synthase II: OXSM.
* Riboflavin => FMN. ATP + Riboflavin <=> ADP + FMN (R00549, EC 2.7.1.26). Catalysed by riboflavin kinase: RFK (102104032).
* FMN => FAD. ATP + FMN <=> Diphosphate + FAD (R00161, EC 2.7.7.2). Catalysed by FAD synthetase: FLAD1 (102101627).
* 5-Methoxy-2-methyl-3-(all-trans-polyprenyl)benzene-1,4-diol => 3-Demethylubiquinol. 5-Methoxy-2-methyl-3-(all-trans-polyprenyl)benzene-1,4-diol + Reduced acceptor + Oxygen <=> 3-Demethylubiquinol + Acceptor + H2O (R12067, EC 1.14.99.60). Catalysed by 3-demethoxyubiquinol 3-hydroxylase: COQ7.
* Cob(II)yrinate a,c diamide => Adenosyl cobyrinate a,c diamide. 2 ATP + 2 Cob(II)yrinate a,c diamide + [Reduced NADPH---hemoprotein reductase] <=> 2 Triphosphate + 2 Adenosyl cobyrinate a,c diamide + [Oxidized NADPH---hemoprotein reductase] (R12184, EC 2.5.1.17). Catalysed by cob(I)alamin adenosyltransferase: MMAB (102106052).
* D-Fructose 6-phosphate => D-Mannose 6-phosphate. D-Mannose 6-phosphate <=> D-Fructose 6-phosphate (R00772, EC 5.3.1.8). Catalysed by mannose-6-phosphate isomerase: MPI (102111704).
* D-Mannose 6-phosphate <=> D-Mannose 1-phosphate (R01818, EC 5.4.2.8). Catalysed by phosphomannomutase: PMM1 (102105633), PMM2 (102112993).
* D-Mannose 1-phosphate => GDP-mannose. GTP + D-Mannose 1-phosphate <=> Diphosphate + GDP-mannose (R00885, EC 2.7.7.13). Catalysed by mannose-1-phosphate guanylyltransferase: GMPPB (102101590), GMPPA (102104509).
* Dihydropteroate => Dihydrofolate. ATP + Dihydropteroate + L-Glutamate <=> ADP + Orthophosphate + Dihydrofolate (R02237, EC 6.3.2.17). Catalysed by folylpolyglutamate synthase: FPGS (102103439).
* Dihydrofolate <=> Tetrahydrofolate. Tetrahydrofolate + NAD+ <=> Dihydrofolate + NADH + H+ (R00936, EC 1.5.1.3). Catalysed by dihydrofolate reductase: DHFR (102112954).
* Dihydrofolate <=> Tetrahydrofolate. Tetrahydrofolate + NADP+ <=> Dihydrofolate + NADPH + H+ (R00939, EC 1.5.1.3). Catalysed by dihydrofolate reductase: DHFR.
* 2-Oxo-3-hydroxy-4-phosphobutanoate <=> O-Phospho-4-hydroxy-L-threonine. O-Phospho-4-hydroxy-L-threonine + 2-Oxoglutarate <=> 2-Oxo-3-hydroxy-4-phosphobutanoate + L-Glutamate (R05085, EC 2.6.1.52). Catalysed by phosphoserine aminotransferase: PSAT1 (102102937).
* Pyridoxine phosphate => Pyridoxal phosphate. Pyridoxine phosphate + Oxygen <=> Hydrogen peroxide + Pyridoxal phosphate (R00278, EC 1.4.3.5). Catalysed by pyridoxamine 5'-phosphate oxidase: PNPO (102114575).
* Thiamin monophosphate => Thiamine. Thiamin monophosphate + H2O <=> Thiamine + Orthophosphate (R02135, EC 3.1.3.1). Catalysed by alkaline phosphatase: 102101964, 102102136, ALPL (102107329).
* Thiamine => Thiamin diphosphate. ATP + Thiamine <=> AMP + Thiamin diphosphate (R00619, EC 2.7.6.2). Catalysed by thiamine pyrophosphokinase: TPK1 (102100957).
* L-Valine <=> 3-Methyl-2-oxobutanoic acid. L-Valine + 2-Oxoglutarate <=> 3-Methyl-2-oxobutanoic acid + L-Glutamate (R01214, EC 2.6.1.42). Catalysed by branched-chain amino acid aminotransferase: BCAT1 (102100493), BCAT2 (102104743).
* 3-Aminopropanal => beta-Alanine. 3-Aminopropanal + NAD+ + H2O <=> beta-Alanine + NADH + H+ (R00904, EC 1.2.1.3). Catalysed by aldehyde dehydrogenase (NAD+): ALDH2 (102102503), 102103683, ALDH16A1 (102105468), 102108888.
* 7,8-Dihydroneopterin 3'-triphosphate => 7,8-Dihydroneopterin. 7,8-Dihydroneopterin 3'-triphosphate + 3 H2O <=> 7,8-Dihydroneopterin + 3 Orthophosphate (R04620, EC 3.1.3.1). Catalysed by alkaline phosphatase: 102101964, 102102136, ALPL.
* Phylloquinol => Vitamin K1 epoxide. Gla protein + Vitamin K1 epoxide + H2O <=> Gla protein precursor + Phylloquinol + CO2 + Oxygen (R05144, EC 4.1.1.90). Catalysed by vitamin K-dependent gamma-carboxylase: GGCX (102110670).
* Vitamin K1 epoxide => Phylloquinone. Phylloquinone + Oxidized dithiothreitol + H2O <=> Vitamin K1 epoxide + Dithiothreitol (R03511, EC 1.17.4.4). Catalysed by vitamin-K-epoxide reductase (warfarin-sensitive): VKORC1L1 (102104161).
* Heme => Heme O. Heme + H2O + trans,trans-Farnesyl diphosphate <=> Heme O + Diphosphate (R07411, EC 2.5.1.141). Catalysed by heme o synthase: COX10 (102101672).
* Heme O => Heme A. Heme O + H2O + 2 Acceptor <=> Heme A + 2 Reduced acceptor (R07412, EC 1.17.99.9). Catalysed by heme a synthase: COX15 (102110959).
* GTP => 7,8-Dihydroneopterin 3'-triphosphate. GTP + H2O <=> 7,8-Dihydroneopterin 3'-triphosphate + Formate (R00424, EC 3.5.4.16). Catalysed by GTP cyclohydrolase IA: GCH1 (102109367).
* 7,8-Dihydroneopterin 3'-triphosphate => 6-Pyruvoyltetrahydropterin. 7,8-Dihydroneopterin 3'-triphosphate <=> 6-Pyruvoyltetrahydropterin + Triphosphate (R04286, EC 4.2.3.12). Catalysed by 6-pyruvoyltetrahydropterin/6-carboxytetrahydropterin synthase: PTS (102106142).
* 6-Pyruvoyltetrahydropterin => Tetrahydrobiopterin. Tetrahydrobiopterin + 2 NADP+ <=> 6-Pyruvoyltetrahydropterin + 2 NADPH + 2 H+ (R08208, EC 1.1.1.153). Catalysed by sepiapterin reductase: SPR (102106015).
* Menaquinol => 2,3-Epoxymenaquinone. 2,3-Epoxymenaquinone + Gla protein + H2O <=> Menaquinol + Gla protein precursor + CO2 + Oxygen (R09991, EC 4.1.1.90). Catalysed by vitamin K-dependent gamma-carboxylase: GGCX.
* 2,3-Epoxymenaquinone => Menaquinone. 2,3-Epoxymenaquinone + Dithiothreitol <=> Menaquinone + Oxidized dithiothreitol + H2O (R09992, EC 1.17.4.4). Catalysed by vitamin-K-epoxide reductase (warfarin-sensitive): VKORC1L1.
* NAD+ => NADP+. ATP + NAD+ <=> ADP + NADP+ (R00104, EC 2.7.1.23). Catalysed by NAD+ kinase: NADK (102112386), NADK2 (102114246).
* Dihydrofolate <=> Folate. Dihydrofolate + NAD+ <=> Folate + NADH + H+ (R02235, EC 1.5.1.3). Catalysed by dihydrofolate reductase: DHFR.
* Folate => Tetrahydrofolate. Tetrahydrofolate + 2 NAD+ <=> Folate + 2 NADH + 2 H+ (R00937, EC 1.5.1.3). Catalysed by dihydrofolate reductase: DHFR.
* Tetrahydrofolate <=> THF-L-glutamate. ATP + Tetrahydrofolate + L-Glutamate <=> ADP + Orthophosphate + THF-L-glutamate (R00942, EC 6.3.2.17). Catalysed by folylpolyglutamate synthase: FPGS.
* Folate => Tetrahydrofolate. Tetrahydrofolate + 2 NADP+ <=> Folate + 2 NADPH + 2 H+ (R00940, EC 1.5.1.3). Catalysed by dihydrofolate reductase: DHFR.
* Dihydrofolate <=> Folate. Dihydrofolate + NADP+ <=> Folate + NADPH + H+ (R02236, EC 1.5.1.3). Catalysed by dihydrofolate reductase: DHFR.
* Enzyme N6-(dihydrolipoyl)lysine <=> Enzyme N6-(lipoyl)lysine. Enzyme N6-(dihydrolipoyl)lysine + NAD+ <=> Enzyme N6-(lipoyl)lysine + NADH + H+ (R07618, EC 1.8.1.4). Catalysed by dihydrolipoyl dehydrogenase: DLD (102104629).
* beta-Carotene => Retinal. beta-Carotene + Oxygen <=> 2 Retinal (R00032, EC 1.13.11.63). Catalysed by beta-carotene 15,15'-dioxygenase: BCO1 (102103988).
* Pyridoxal <=> Pyridoxal phosphate. Pyridoxal phosphate + H2O <=> Pyridoxal + Orthophosphate (R00173, EC 3.1.3.74). Catalysed by pyridoxal phosphatase: PDXP (102108764); pyridoxal phosphate phosphatase PHOSPHO2: PHOSPHO2 (102113616).
* Pyridoxal <=> Pyridoxal phosphate. ATP + Pyridoxal <=> ADP + Pyridoxal phosphate (R00174, EC 2.7.1.35). Catalysed by pyridoxine kinase: PDXK (102106189).
* L-Methionine => S-Adenosyl-L-methionine. Orthophosphate + Diphosphate + S-Adenosyl-L-methionine <=> ATP + L-Methionine + H2O (R00177, EC 2.5.1.6). Catalysed by S-adenosylmethionine synthetase: MAT2A (102106904), MAT2B (102110263), MAT1A (102112985).
* Nicotinate => Nicotinate D-ribonucleotide. Nicotinate D-ribonucleotide + Diphosphate + ADP + Orthophosphate <=> Nicotinate + 5-Phospho-alpha-D-ribose 1-diphosphate + ATP + H2O + H+ (R01724, EC 6.3.4.21). Catalysed by nicotinate phosphoribosyltransferase: NAPRT (102110748).
* Cob(I)alamin => Cobamide coenzyme. ATP + Cob(I)alamin <=> Triphosphate + Cobamide coenzyme (R01492, EC 2.5.1.17). Catalysed by cob(I)alamin adenosyltransferase: MMAB.
* Pyridoxine <=> Pyridoxine phosphate. ATP + Pyridoxine <=> ADP + Pyridoxine phosphate (R01909, EC 2.7.1.35). Catalysed by pyridoxine kinase: PDXK.
* Pyridoxine <=> Pyridoxine phosphate. Pyridoxine + Orthophosphate <=> Pyridoxine phosphate + H2O (R01911, EC 3.1.3.74). Catalysed by pyridoxal phosphatase: PDXP; pyridoxal phosphate phosphatase PHOSPHO2: PHOSPHO2.
* Retinol <=> Retinal. Retinol + NAD+ <=> Retinal + NADH + H+ (R02124, EC 1.1.1.105). Catalysed by all-trans-retinol dehydrogenase (NAD+): SDR16C5 (102102919), 102105535.
* 3-(4-Hydroxyphenyl)pyruvate => Homogentisate. 3-(4-Hydroxyphenyl)pyruvate + Oxygen <=> Homogentisate + CO2 (R02521, EC 1.13.11.27). Catalysed by 4-hydroxyphenylpyruvate dioxygenase: HPD (102100969).
* L-Cysteine => [Enzyme]-S-sulfanylcysteine. [Enzyme]-cysteine + L-Cysteine <=> [Enzyme]-S-sulfanylcysteine + L-Alanine (R07460, EC 2.8.1.7). Catalysed by cysteine desulfurase: NFS1 (102101247).
* Retinol <=> Retinal. Retinol + NADP+ <=> Retinal + NADPH + H+ (R08379, EC 1.1.1.300). Catalysed by short-chain dehydrogenase/reductase 3: DHRS3 (102110985); retinol dehydrogenase 12: RDH12 (102106104).
* 7,8-Dihydrobiopterin => Tetrahydrobiopterin. Tetrahydrobiopterin + NADP+ <=> 7,8-Dihydrobiopterin + NADPH + H+ (R11765, EC 1.5.1.3). Catalysed by dihydrofolate reductase: DHFR.
* THF-polyglutamate <=> THF-polyglutamate. ATP + THF-polyglutamate(n) + L-Glutamate <=> ADP + Orthophosphate + THF-polyglutamate(n+1) (R04241, EC 6.3.2.17). Catalysed by folylpolyglutamate synthase: FPGS.
* THF-polyglutamate => Tetrahydrofolate. THF-polyglutamate + (n-1) H2O <=> Tetrahydrofolate + (n-1) L-Glutamate (R04242, EC 3.4.19.9). Catalysed by gamma-glutamyl hydrolase: GGH (102105349).

The pathway described above: Biosynthesis of cofactors - Pseudopodoces humilis (Tibetan ground-tit)
KEGG pathway phi01240
Class: Pathway map

[Modules complete in this genome]
* Ubiquinone biosynthesis, eukaryotes, 4-hydroxybenzoate + polyprenyl-PP => ubiquinone (M00128)
* Ascorbate biosynthesis, animals, glucose-1P => ascorbate (M00129)
* Adenine ribonucleotide biosynthesis, IMP => ADP,ATP (M00049)
* Pyrimidine ribonucleotide biosynthesis, UMP => UDP/UTP,CDP/CTP (M00052)
* C1-unit interconversion, eukaryotes (M00141)
* Glutathione biosynthesis, glutamate => glutathione (M00118)
* Coenzyme A biosynthesis, pantothenate => CoA (M00120)
* Heme biosynthesis, animals and fungi, glycine => heme (M00868)
* Tetrahydrobiopterin biosynthesis, GTP => BH4 (M00842)
* Lipoic acid biosynthesis, eukaryotes, octanoyl-ACP => dihydrolipoyl-H (M00882)
* Lipoic acid biosynthesis, animals and bacteria, octanoyl-ACP => dihydrolipoyl-H => dihydrolipoyl-E2 (M00883)
* Molybdenum cofactor biosynthesis, GTP => molybdenum cofactor (M00880)
* NAD biosynthesis, tryptophan => quinolinate => NAD (M00912)
